Reactions with no subsystem in Maribacter sp. (strain HTCC2170 / KCCM 42371) (part 5 of 6)
Subsystem of Path2Models BMID000000141001, a genome-scale metabolic model of Maribacter sp. (strain HTCC2170 / KCCM 42371). It holds 818 reactions and 454 genes.

532. MNXR21372_i, EC 2.4.1.-
   H(+) + ω, mono-trans,octa-cis-decaprenyl diphosphate + a peptidoglycan dimer (mycobacteria) <=> 2 N-acetylglucosamine--N-acetylmuramyl-(pentapeptide) pyrophosphoryl-decaprenol  (intracellular)

533. MNXR62270_i, EC 2.4.1.227
   H(+) + N-acetylglucosamine--N-acetylmuramyl-(pentapeptide) pyrophosphoryl-decaprenol + UDP <=> N-acetylmuramoyl-pentapeptide-diphospho-decaprenol + UDP-N-acetyl-alpha-D-glucosamine(2-)  (intracellular)
   Genes: MetaCyc_GH3X_164_MONOMER

534. MNXR62269_i, EC 2.7.8.-
   UDP-N-acetylmuramoyl-L-alanyl-D-glutamyl-6-carboxy-L-lysyl-D-alanyl-D-alanine + trans,octacis-decaprenyl phosphate <=> N-acetylmuramoyl-pentapeptide-diphospho-decaprenol + UMP(2-)  (intracellular)
   Genes: MetaCyc_GH3X_167_MONOMER

535. MNXR37391_i, EC 2.7.8.13
   ditrans,octacis-undecaprenyl phosphate + UDP-N-acetylmuramoyl-L-alanyl-γ-D-glutamyl-L-lysyl-D-alanine <=> N-acetylmuramoyl-L-alanyl-γ-D-glutamyl-L-lysyl- D-alanyl-diphosphoundecaprenol + UMP(2-)  (intracellular)
   Genes: MetaCyc_GH3X_167_MONOMER

536. MNXR36198_i, EC 2.7.8.13
   UDP-N-acetylmuramoyl-L-alanyl-gamma-D-glutamyl-L-lysyl-D-alanyl-D-alanine(3-) + ditrans,octacis-undecaprenyl phosphate <=> undecaprenyldiphosphonato-N-acetylmuramoyl-L-alanyl-D-gamma-glutamyl-L-lysyl-D-alanyl-D-alanine + UMP(2-)  (intracellular)
   Genes: MetaCyc_GH3X_167_MONOMER

537. RXN-14025
   UMP(2-) + H2O <=> uridine + phosphate  (intracellular)
   Genes: MetaCyc_GH3X_2916_MONOMER or MetaCyc_GH3X_2917_MONOMER

538. MNXR6175_i, EC 3.2.2.3
   H2O + uridine <=> uracil + aldehydo-D-ribose  (intracellular)

539. MNXR5507_i, EC 3.2.2.-
   H2O + cytidine <=> aldehydo-D-ribose + cytosine  (intracellular)

540. MNXR22786_i
   H(+) + ribose-1-arsenate + dihydrolipoate <=> lipoate + aldehydo-D-ribose + arsenite(1-)  (intracellular)
   Genes: MetaCyc_GH3X_2363_MONOMER or MetaCyc_GH3X_2789_MONOMER

541. MNXR24255_i
   beta-D-ribose <=> aldehydo-D-ribose  (intracellular)

542. MNXR20082_i, EC 3.2.2.7
   H2O + adenosine <=> adenine + aldehydo-D-ribose  (intracellular)

543. MNXR21687_i, EC 2.4.2.1
   5'-deoxy-5'-fluoroadenosine + phosphate <=> 5-fluoro-5-deoxy-D-ribose-1-phosphate + adenine  (intracellular)
   Genes: MetaCyc_GH3X_358_MONOMER or MetaCyc_GH3X_1937_MONOMER

544. MNXR21667_i, EC 2.4.2.1
   5'-chloro-5'-deoxyadenosine + phosphate <=> 5-chloro-5-deoxyribose 1-phosphate + adenine  (intracellular)
   Genes: MetaCyc_GH3X_358_MONOMER or MetaCyc_GH3X_1937_MONOMER

545. MNXR24028_i, EC 1.20.4.1
   H2O + arsenite(1-) + an oxidized glutaredoxin <=> a reduced glutaredoxin + arsenate(2-)  (intracellular)
   Genes: MetaCyc_GH3X_2363_MONOMER or MetaCyc_GH3X_2789_MONOMER

546. MNXR37677_i, EC 2.4.2.1
   purine ribonucleoside + arsenate(2-) <=> ribose-1-arsenate + purine nucleobase  (intracellular)
   Genes: MetaCyc_GH3X_358_MONOMER or MetaCyc_GH3X_1937_MONOMER

547. RXN-14029
   a purine 2'-deoxyribonucleoside: + phosphate <=> purine nucleobase + 2-deoxy-alpha-D-ribose 1-phosphate(2-)  (intracellular)
   Genes: MetaCyc_GH3X_358_MONOMER or MetaCyc_GH3X_1937_MONOMER

548. MNXR37237_i, EC 2.4.2.1
   purine ribonucleoside + phosphate <=> alpha-D-ribose 1-phosphate(2-) + purine nucleobase  (intracellular)
   Genes: MetaCyc_GH3X_358_MONOMER or MetaCyc_GH3X_1937_MONOMER

549. MNXR24137_i, EC 3.2.2.27
   uracil + an AP(apurinic or apyrimidinic) site created by glycosylic bond cleavage <=> a DNA with uracil  (intracellular)
   Genes: MetaCyc_GH3X_2627_MONOMER

550. MNXR61538_i, EC 2.4.1.150
   H(+) + UDP + N-acetyl-β-D-glucosaminyl-1,6-β-D-galactosyl-1,4-N-acetyl-D-glucosaminyl-[glycoprotein] <=> UDP-N-acetyl-alpha-D-glucosamine(2-) + β-D-galactosyl-1,4-N-acetyl-β-D-glucosaminyl-[glycoprotein]  (intracellular)
   Genes: MetaCyc_GH3X_164_MONOMER

551. MNXR21181_i
   4 H2O + 2 a peptidoglycan dimer (mycobacteria) <=> H(+) + a peptidoglycan with L,D cross-links (mycobacteria) + 4 D-alanine zwitterion + ω, mono-trans,octa-cis-decaprenyl diphosphate  (intracellular)

552. UDP-N-acetylmuramoyl-L-alanyl-D-glutamyl-6-carboxy-L-lysyl-D-alanyl-D-alanine carboxypeptidase, EC 3.4.17.8
   D-alanine zwitterion + UDP-N-acetylmuramoyl-L-alanyl-D-glutamyl-meso-2,6-diaminoheptanedioate-D-alanine(4-) <=> UDP-N-acetylmuramoyl-L-alanyl-D-glutamyl-6-carboxy-L-lysyl-D-alanyl-D-alanine + H2O  (intracellular)
   Genes: MetaCyc_GH3X_109_MONOMER or MetaCyc_GH3X_3103_MONOMER

553. MNXR62278_i, EC 3.4.16.4
   H(+) + a peptidoglycan with D,D cross-link (S. aureus) + 4 D-alanine zwitterion + Undecaprenyl diphosphate <=> 2 a peptidoglycan dimer (S. aureus) + 3 H2O  (intracellular)
   Genes: MetaCyc_GH3X_109_MONOMER or MetaCyc_GH3X_2152_MONOMER or MetaCyc_GH3X_3103_MONOMER

554. MNXR62348_i, EC 3.4.16.4
   a peptidoglycan dimer (meso-diaminopimelate containing) + 2 H2O <=> a peptidoglycan with D,D cross-links (meso-diaminopimelate containing) + 2 D-alanine zwitterion + Undecaprenyl diphosphate  (intracellular)
   Genes: MetaCyc_GH3X_109_MONOMER or MetaCyc_GH3X_2152_MONOMER or MetaCyc_GH3X_3103_MONOMER

555. MNXR62358_i, EC 3.4.16.4
   H(+) + a peptidoglycan with D,D cross-link (E. faecium) + 4 D-alanine zwitterion + Undecaprenyl diphosphate <=> 2 a peptidoglycan dimer (E. faeciums) + 3 H2O  (intracellular)
   Genes: MetaCyc_GH3X_109_MONOMER or MetaCyc_GH3X_2152_MONOMER or MetaCyc_GH3X_3103_MONOMER

556. MNXR19851_i, EC 3.4.16.4
   D-alanine zwitterion + a N-acetylglucosamine--N-acetylmuramyl-(tetrapeptide) pyrophosphoryl-undecaprenol <=> a lipid II + H2O  (intracellular)
   Genes: MetaCyc_GH3X_109_MONOMER or MetaCyc_GH3X_2152_MONOMER or MetaCyc_GH3X_3103_MONOMER

557. MNXR35070_i, EC 3.4.17.14
   D-alanine zwitterion + UDP-N-acetylmuramoyl-L-alanyl-γ-D-glutamyl-L-lysyl-D-alanine <=> UDP-N-acetylmuramoyl-L-alanyl-gamma-D-glutamyl-L-lysyl-D-alanyl-D-alanine(3-) + H2O  (intracellular)
   Genes: MetaCyc_GH3X_109_MONOMER or MetaCyc_GH3X_3103_MONOMER

558. MNXR61525_i, EC 2.4.1.129
   undecaprenyldiphosphonato-N-acetyl-(N-acetylglucosaminyl)muramoyl-L-alanyl-gamma-D-glutamyl-L-lysyl-D-alanyl-D-alanine + peptidoglycan <=> peptidoglycan + Undecaprenyl diphosphate  (intracellular)

559. MNXR63920_i, EC 2.4.1.129
   H(+) + a peptidoglycan dimer (meso-diaminopimelate containing) + Undecaprenyl diphosphate <=> 2 N-acetylmuramoyl-L-alanyl-D-glutamyl-meso-2,6-diaminopimelyl-D-alanyl-D-alanine-diphosphoundecaprenyl-N-acetylglucosamine  (intracellular)
   Genes: MetaCyc_GH3X_1639_MONOMER

560. MNXR24220_i, EC 1.7.2.2
   7 H(+) + nitrite + 6 a reduced cytochrome c552 <=> 6 an oxidized cytochrome c552 + NH4(+) + 2 H2O  (intracellular)
   Genes: MetaCyc_GH3X_2214_MONOMER or MetaCyc_GH3X_3218_MONOMER

561. MNXR24226_i
   H(+) + NH4(+) <=> NH4(+)  (intracellular)

562. MNXR37222_i, EC 2.5.1.61
   4 H(+) + H2O + 4 porphobilinogen(1-) <=> 4 H(+) + 4 NH4(+) + hydroxymethylbilane  (intracellular)
   Genes: MetaCyc_GH3X_1312_MONOMER

563. MNXR32575_i, EC 4.2.1.75
   H2O + uroporphyrinogen III(8-) <=> hydroxymethylbilane  (intracellular)
   Genes: MetaCyc_GH3X_1807_MONOMER

564. MNXR63775_i, EC 3.1.2.14
   H2O + a stearoyl-[acp] <=> H(+) + stearate + holo-[acyl-carrier protein]  (intracellular)

565. MNXR23953_i, EC 1.3.1.9
   H(+) + NADH(2-) + a trans tetradec-2-enoyl-[acp] <=> a myristoyl-[acp] + NAD(+)  (intracellular)

566. MNXR23952_i, EC 1.3.1.9
   H(+) + NADH(2-) + a trans dodec-2-enoyl-[acp] <=> a dodecanoyl-[acp] + NAD(+)  (intracellular)

567. MNXR23950_i, EC 1.3.1.9
   H(+) + NADH(2-) + a trans oct-2-enoyl-[acp] <=> an octanoyl-[acp] + NAD(+)  (intracellular)

568. MNXR23949_i, EC 1.3.1.9
   H(+) + NADH(2-) + a trans hex-2-enoyl-[acp] <=> a hexanoyl-[acp] + NAD(+)  (intracellular)

569. MNXR23948_i, EC 1.3.1.9
   H(+) + NADH(2-) + a crotonyl-[acp] <=> a butyryl-[acp] + NAD(+)  (intracellular)

570. MNXR23934_i, EC 1.3.1.9
   H(+) + NADH(2-) + a trans-octadec-2-enoyl-[acp] <=> a stearoyl-[acp] + NAD(+)  (intracellular)

571. (S)-3-methyl-2-oxopentanoate:NAD+ 2-oxidoreductase (CoA-methylbutanoylating), EC 1.2.1.-, 1.2.1.25
   CoA + (S)-3-methyl-2-oxovalerate + NAD(+) <=> NADH(2-) + CO(2) + 2-methylbutanoyl-CoA  (intracellular)
   Genes: MetaCyc_GH3X_2735_MONOMER

572. MNXR63219_i
   H(+) + a 2(R)-hydroperoxy fatty acid <=> CO(2) + H2O + fatty aldehyde  (intracellular)

573. MNXR24112_i, EC 1.2.4.1
   H(+) + pyruvate + a [pyruvate dehydrogenase E2 protein] N6-lipoyl-L-lysine <=> CO(2) + a [pyruvate dehydrogenase E2 protein] N6-S-acetyldihydrolipoyl-L-lysine  (intracellular)
   Genes: MetaCyc_GH3X_230_MONOMER or MetaCyc_GH3X_2621_MONOMER or MetaCyc_GH3X_2668_MONOMER

574. MNXR62612_i
   Thiamine diphosphate + a [pyruvate dehydrogenase E2 protein] N6-S-acetyldihydrolipoyl-L-lysine <=> a [pyruvate dehydrogenase E2 protein] N6-lipoyl-L-lysine + 2-Hydroxyethyl-ThPP  (intracellular)
   Genes: MetaCyc_GH3X_230_MONOMER or MetaCyc_GH3X_2621_MONOMER or MetaCyc_GH3X_2668_MONOMER

575. 2-Acetolactate pyruvate-lyase (carboxylating), EC 2.2.1.6
   pyruvate + 2-Hydroxyethyl-ThPP <=> H(+) + 2-acetyllactate + Thiamine diphosphate  (intracellular)
   Genes: FB2170_12291 or FB2170_12296

576. MNXR22349_i
   NADH(2-) + H2O <=> (6R)-6beta-hydroxy-1,4,5,6-tetrahydronicotinamide adenine dinucleotide  (intracellular)

577. MNXR22348_i
   NADH(2-) + H2O <=> (6S)-6beta-hydroxy-1,4,5,6-tetrahydronicotinamide adenine dinucleotide  (intracellular)

578. MNXR11285_i, EC 1.1.1.145
   H(+) + NADH(2-) + 17alpha-hydroxypregn-5-ene-3,20-dione <=> 17alpha-hydroxypregnenolone + NAD(+)  (intracellular)
   Genes: MetaCyc_GH3X_1813_MONOMER

579. MNXR22367_i, EC 1.1.1.145
   H(+) + NADH(2-) + 3-oxo-24-ethyl-cholest-5-ene <=> sitosterol + NAD(+)  (intracellular)
   Genes: MetaCyc_GH3X_1813_MONOMER

580. MNXR62552_i, EC 2.4.1.173
   H(+) + 3-O-β-D-glucosyl-β-sitosterol + UDP <=> sitosterol + UDP-D-glucose(2-)  (intracellular)
   Genes: MetaCyc_GH3X_1984_MONOMER

581. MNXR61521_i, EC 2.4.1.117
   UDP + a dolichyl β-D-glucosyl phosphate <=> a dolichyl phosphate + UDP-D-glucose(2-)  (intracellular)
   Genes: MetaCyc_GH3X_1734_MONOMER

582. MNXR61518_i, EC 2.4.1.109
   a dolichyl β-D-mannosyl phosphate + protein polypeptide chain <=> a dolichyl phosphate + an O-D-mannosyl-protein  (intracellular)
   Genes: MetaCyc_GH3X_422_MONOMER

583. MNXR63367_i, EC 2.4.1.11
   a glucosylated glycogenin + UDP <=> a glucosylated glycogenin + UDP-D-glucose(2-)  (intracellular)
   Genes: MetaCyc_GH3X_750_MONOMER

584. MNXR22897_i, EC 2.4.1.18
   glycogen <=> a glucosylated glycogenin  (intracellular)
   Genes: MetaCyc_GH3X_3304_MONOMER

585. MNXR62550_i, EC 2.4.1.173
   H(+) + 3-O-β-D-glucosyl-brassicasterol + UDP <=> brassicasterol + UDP-D-glucose(2-)  (intracellular)
   Genes: MetaCyc_GH3X_1984_MONOMER

586. MNXR64185_i, EC 2.4.1.173
   H(+) + an O-glucosylsterol + UDP <=> UDP-D-glucose(2-) + sterol  (intracellular)
   Genes: MetaCyc_GH3X_1984_MONOMER

587. MNXR58176_i, EC 2.4.1.173
   H(+) + stigmasterol 3-O-β-D-glucoside + UDP <=> UDP-D-glucose(2-) + phytosterol  (intracellular)
   Genes: MetaCyc_GH3X_1984_MONOMER

588. MNXR62549_i, EC 2.4.1.173
   H(+) + UDP + solasodine 3-O-β-D-glucopyranoside <=> UDP-D-glucose(2-) + solasodine  (intracellular)

589. MNXR62551_i, EC 2.4.1.173
   H(+) + UDP + cholesteryl beta-D-glucoside <=> cholesterol + UDP-D-glucose(2-)  (intracellular)
   Genes: MetaCyc_GH3X_1984_MONOMER

590. MNXR22309_i, EC 1.1.1.145
   H(+) + NADH(2-) + cholest-5-en-3-one <=> cholesterol + NAD(+)  (intracellular)
   Genes: MetaCyc_GH3X_1813_MONOMER

591. MNXR19173_i, EC 1.1.1.145
   H(+) + NADH(2-) + a 3-oxo-δ5-steroid <=> a 3β-hydroxy-δ5-steroid + NAD(+)  (intracellular)
   Genes: MetaCyc_GH3X_1813_MONOMER

592. MNXR24684_i, EC 1.1.1.145
   H(+) + NADH(2-) + pregn-5-ene-3,20-dione <=> pregnenolone + NAD(+)  (intracellular)
   Genes: MetaCyc_GH3X_1813_MONOMER

593. MNXR21503_i
   H(+) + NADH(2-) + 3-dehydrocholate <=> isocholate + NAD(+)  (intracellular)
   Genes: MetaCyc_GH3X_1813_MONOMER

594. MNXR22864_i
   H2O + formyl-isoglutamine <=> formate + L-isoglutamine  (intracellular)

595. superoxide:superoxide oxidoreductase, EC 1.15.1.1
   2 H(+) + 2 superoxide <=> hydrogen peroxide + dioxygen  (intracellular)
   Genes: MetaCyc_GH3X_1572_MONOMER

596. Octane,reduced-rubredoxin:oxygen 1-oxidoreductase, EC 1.14.15.3
   H2O + octan-1-ol + an oxidized rubredoxin <=> dioxygen + octane + a reduced rubredoxin  (intracellular)
   Genes: MetaCyc_GH3X_1453_MONOMER

597. R09996
   dioxygen + dinitrogen <=> 2 nitric oxide  (intracellular)

598. MNXR22215_i
   2 Fe(2+) + 2 dioxygen <=> 2 Fe(3+) + 2 superoxide  (intracellular)

599. MNXR62621_i
   H(+) + Fe(2+) + hydrogen peroxide <=> Fe(3+) + H2O + hydroxyl  (intracellular)

600. MNXR62372_i
   H(+) + 8-oxo-dGTP <=> dGTP(3-) + hydroxyl  (intracellular)

601. MNXR62371_i
   H(+) + 8-oxo-GTP <=> GTP + hydroxyl  (intracellular)

602. MNXR62049_i, EC 1.9.6.1
   nitrite + ferricytochrome <=> nitrate + ferrocytochrome  (intracellular)

603. MNXR22505_i, EC 4.3.2.1
   L-canavanine + fumarate(2-) <=> canavaninosuccinate  (intracellular)
   Genes: MetaCyc_GH3X_1907_MONOMER

604. MNXR20784_i, EC 6.3.4.5
   H(+) + canavaninosuccinate + diphosphate(3-) + AMP <=> O-ureidohomoserine + ATP + L-aspartate(1-)  (intracellular)
   Genes: MetaCyc_GH3X_1917_MONOMER

605. MNXR23556_i, EC 2.1.3.-
   carbamoyl phosphate(2-) + L-canaline <=> O-ureidohomoserine + phosphate  (intracellular)
   Genes: MetaCyc_GH3X_1911_MONOMER

606. MNXR22554_i, EC 3.5.3.1
   H(+) + urea + L-canaline <=> L-canavanine + H2O  (intracellular)
   Genes: MetaCyc_GH3X_2400_MONOMER

607. MNXR24845_i, EC 2.1.1.33
   S-adenosyl-L-homocysteine + N7-methylguanine46 in tRNA <=> guanine46 in tRNA + S-adenosyl-L-methionine  (intracellular)
   Genes: MetaCyc_GH3X_1821_MONOMER

608. MNXR23192_i
   H(+) + HSO(3)(-) <=> HSO(3)(-)  (intracellular)

609. MNXR2041_i, EC 6.2.1.2, 6.2.1.3
   diphosphate(3-) + AMP + octanoyl-CoA(4-) <=> CoA + ATP + octanoate  (intracellular)
   Genes: MetaCyc_GH3X_3022_MONOMER or MetaCyc_GH3X_3167_MONOMER

610. MNXR2010_i, EC 6.2.1.3
   diphosphate(3-) + AMP + oleoyl-CoA(4-) <=> CoA + ATP + oleate  (intracellular)
   Genes: MetaCyc_GH3X_3022_MONOMER or MetaCyc_GH3X_3167_MONOMER

611. MNXR22988_i, EC 6.2.1.3
   diphosphate(3-) + AMP + acyl-CoA <=> CoA + ATP + oleate  (intracellular)
   Genes: MetaCyc_GH3X_3022_MONOMER or MetaCyc_GH3X_3167_MONOMER

612. MNXR22237_i, EC 3.1.1.1
   H2O + an all-trans-retinyl ester <=> oleate + all-trans-retinol  (intracellular)
   Genes: MetaCyc_GH3X_2762_MONOMER

613. MNXR55353_i, EC 6.2.1.3
   diphosphate(3-) + (Z)-15-tetracosenoyl-CoA + AMP <=> CoA + ATP + nervonate  (intracellular)
   Genes: MetaCyc_GH3X_3022_MONOMER or MetaCyc_GH3X_3167_MONOMER

614. MNXR64141_i, EC 6.2.1.-
   diphosphate(3-) + AMP + a 3-methyl-branched 2,3,4-saturated fatty acyl-CoA <=> CoA + ATP + a 3-methyl-branched 2,3,4-saturated fatty acid  (intracellular)
   Genes: MetaCyc_GH3X_3022_MONOMER or MetaCyc_GH3X_3167_MONOMER

615. MNXR14612_i, EC 2.7.7.48, 2.7.7.6
   diphosphate(3-) + RNA <=> RNA + ribonucleoside triphosphate  (intracellular)
   Genes: MetaCyc_GH3X_9_MONOMER or MetaCyc_GH3X_10_MONOMER or MetaCyc_GH3X_754_MONOMER

616. MNXR17217_i, EC 2.7.7.56, 2.7.7.8
   RNA + ribonucleoside diphosphate <=> RNA + phosphate  (intracellular)
   Genes: MetaCyc_GH3X_141_MONOMER

617. MNXR61660_i, EC 3.1.27.1, 3.1.27.5
   RNA + H2O <=> a 3' phosphooligonucleotide + nucleoside 3'-phosphate  (intracellular)
   Genes: MetaCyc_GH3X_1752_MONOMER or MetaCyc_GH3X_3281_MONOMER

618. Nucleoside-2',3'-cyclic-phosphate 3'-nucleotidohydrolase, EC 3.1.4.16
   H2O + a nucleoside 2',3'-cyclic phosphate <=> H(+) + nucleoside 3'-phosphate  (intracellular)
   Genes: MetaCyc_GH3X_2916_MONOMER

619. ATP:nucleoside-diphosphate phosphotransferase, EC 2.7.4.6
   H(+) + ATP + ribonucleoside diphosphate <=> ribonucleoside triphosphate + ADP  (intracellular)
   Genes: MetaCyc_GH3X_2166_MONOMER

620. MNXR2015_i, EC 6.2.1.3
   diphosphate(3-) + AMP + linoleoyl-CoA(4-) <=> CoA + linoleate + ATP  (intracellular)
   Genes: MetaCyc_GH3X_3022_MONOMER or MetaCyc_GH3X_3167_MONOMER

621. RXN66-483
   a 2-methyl branched 2,3,4-saturated fatty acid: + CoA + ATP <=> a 2-methyl branched 2,3,4-saturated fatty acyl-CoA: + diphosphate(3-) + AMP  (intracellular)
   Genes: MetaCyc_GH3X_3022_MONOMER or MetaCyc_GH3X_3167_MONOMER

622. MNXR62726_i, EC 6.2.1.3
   diphosphate(3-) + AMP + eicosapentaenoyl-CoA <=> CoA + all-cis-5,8,11,14,17-icosapentaenoate + ATP  (intracellular)
   Genes: MetaCyc_GH3X_3022_MONOMER or MetaCyc_GH3X_3167_MONOMER

623. MNXR55347_i, EC 6.2.1.3
   diphosphate(3-) + AMP + α-linolenoyl-CoA <=> CoA + ATP + alpha-linolenate  (intracellular)
   Genes: MetaCyc_GH3X_3022_MONOMER or MetaCyc_GH3X_3167_MONOMER

624. MNXR1994_i, EC 6.2.1.3
   caprate + CoA + ATP <=> diphosphate(3-) + AMP + decanoyl-CoA  (intracellular)
   Genes: MetaCyc_GH3X_3022_MONOMER or MetaCyc_GH3X_3167_MONOMER

625. MNXR55232_i
   2-Amino-4-hydroxy-6-hydroxymethyl-7,8-dihydropteridine diphosphate + 4-(β-D-ribofuranosyl)aminobenzene-5'-phosphate <=> 2 H(+) + diphosphate(3-) + 7,8-H2pterin-6-yl-methyl-4-(β-D-ribofuranosyl)aminobenzene 5'-phosphate  (intracellular)
   Genes: MetaCyc_GH3X_607_MONOMER

626. MNXR64146_i, EC 6.2.1.-
   diphosphate(3-) + AMP + a (R)-2-hydroxy straight chain 2,3,4-saturated fatty acyl CoA <=> CoA + ATP + a (R)-2-hydroxy straight chain 2,3,4-saturated fatty acid  (intracellular)

627. MNXR62071_i, EC 2.7.7.19
   ATP + messenger RNA <=> diphosphate(3-) + messenger RNA  (intracellular)
   Genes: MetaCyc_GH3X_451_MONOMER

628. diphosphate phosphohydrolase, EC 3.6.1.1
   H(+) + 2 phosphate <=> diphosphate(3-) + H2O  (intracellular)
   Genes: MetaCyc_GH3X_228_MONOMER

629. MNXR61623_i, EC 2.8.3.9
   acetoacetate + butanoyl-CoA <=> butyrate + acetoacetyl-CoA  (intracellular)

630. MNXR64155_i, EC 2.8.3.5
   acetoacetate + succinyl-CoA <=> succinate(2-) + acetoacetyl-CoA  (intracellular)
   Genes: MetaCyc_GH3X_1371_MONOMER

631. MNXR22911_i, EC 4.2.1.119
   H2O + a trans-2-enoyl-CoA <=> a (3R)-3-hydroxyacyl-CoA  (intracellular)
   Genes: MetaCyc_GH3X_1299_MONOMER or MetaCyc_GH3X_1553_MONOMER

632. MNXR22956_i, EC 4.2.1.17
   a cis-2-enoyl-CoA + H2O <=> a (3R)-3-hydroxyacyl-CoA  (intracellular)
   Genes: MetaCyc_GH3X_1299_MONOMER or MetaCyc_GH3X_1553_MONOMER

633. MNXR20332_i, EC 5.3.3.8
   a cis-3-enoyl-CoA <=> a trans-2-enoyl-CoA  (intracellular)
   Genes: MetaCyc_GH3X_2896_MONOMER

634. Itaconate:CoA ligase (GDP-forming), EC 6.2.1.4
   H(+) + CoA + itaconate(2-) + GTP <=> itaconyl-CoA(5-) + GDP(2-) + phosphate  (intracellular)
   Genes: MetaCyc_GH3X_466_MONOMER or MetaCyc_GH3X_2429_MONOMER

635. MNXR55552_i, EC 2.7.6.5
   H(+) + guanosine 3',5'-bis(diphosphate) + AMP <=> ATP + GDP(2-)  (intracellular)
   Genes: MetaCyc_GH3X_2122_MONOMER

636. MNXR63988_i, EC 1.17.4.-
   H2O + dGDP + an oxidized NrdH glutaredoxin-like protein <=> GDP(2-) + a reduced NrdH glutaredoxin-like protein  (intracellular)

637. MNXR62119_i, EC 1.17.4.-
   CDP + an oxidized NrdH glutaredoxin-like protein <=> H2O + dCDP + a reduced NrdH glutaredoxin-like protein  (intracellular)

638. MNXR63986_i, EC 1.17.4.-
   UDP + a reduced NrdH glutaredoxin-like protein <=> H2O + dUDP + an oxidized NrdH glutaredoxin-like protein  (intracellular)

639. MNXR63987_i, EC 1.17.4.-
   H2O + dADP + an oxidized NrdH glutaredoxin-like protein <=> ADP + a reduced NrdH glutaredoxin-like protein  (intracellular)

640. MNXR3146_i, EC 1.1.1.86
   H(+) + (S)-2-hydroxy-2-ethyl-3-oxobutanoate + NADPH <=> (2R,3R)-2,3-dihydroxy-3-methylpentanoate + NADP(+)  (intracellular)
   Genes: MetaCyc_GH3X_2695_MONOMER

641. MNXR22677_i
   H(+) + N-acetyl-L-2-aminoadipate 6-phosphate + NADPH <=> N-acetyl-L-2-aminoadipate semialdehyde + NADP(+) + phosphate  (intracellular)
   Genes: MetaCyc_GH3X_1916_MONOMER

642. MNXR61872_i, EC 3.5.1.14
   H2O + an N-acylated aliphatic-L-amino acid <=> fatty acid anion + an aliphatic L-amino acid  (intracellular)
   Genes: MetaCyc_GH3X_2606_MONOMER

643. MNXR23879_i, EC 4.2.1.59
   H2O + a trans tetradec-2-enoyl-[acp] <=> an (3R)-3-hydroxymyristoyl-[acp]  (intracellular)

644. MNXR61965_i, EC 5.3.1.12
   keto-D-fructuronate <=> D-glucuronate  (intracellular)
   Genes: MetaCyc_GH3X_2379_MONOMER

645. MNXR20123_i, EC 3.2.1.22
   H2O + beta-melibiose <=> beta-D-glucose + alpha-D-galactose  (intracellular)
   Genes: MetaCyc_GH3X_2589_MONOMER

646. MNXR19791_i, EC 3.2.1.74
   beta-D-glucose + a 1,4-β-D-glucan <=> a 1,4-β-D-glucan  (intracellular)
   Genes: MetaCyc_GH3X_2965_MONOMER

647. MNXR37051_i, EC 2.4.1.49
   cellodextrin + phosphate <=> a 1,4-β-D-glucan + alpha-D-glucose 1-phosphate(2-)  (intracellular)
   Genes: MetaCyc_GH3X_220_MONOMER

648. MNXR37313_i
   beta-D-glucose 1-phosphate(2-) <=> alpha-D-glucose 1-phosphate(2-)  (intracellular)

649. MNXR37050_i, EC 2.4.1.20
   beta-D-glucose + alpha-D-glucose 1-phosphate(2-) <=> beta-cellobiose + phosphate  (intracellular)
   Genes: MetaCyc_GH3X_599_MONOMER

650. MNXR36908_i, EC 3.2.1.176, 3.2.1.91
   H2O + cellodextrin <=> beta-cellobiose  (intracellular)
   Genes: MetaCyc_GH3X_2218_MONOMER

651. MNXR62577_i, EC 3.2.1.-, 3.2.1.91
   H2O + maltotetraose <=> 2 beta-cellobiose  (intracellular)
   Genes: MetaCyc_GH3X_2218_MONOMER

652. cellobiose glucohydrolase, EC 3.2.1.108, 3.2.1.21, 3.2.1.74
   2 beta-D-glucose <=> beta-cellobiose + H2O  (intracellular)
   Genes: MetaCyc_GH3X_2965_MONOMER

653. D-Glucose-1-phosphate phosphohydrolase, EC 3.1.3.10
   H2O + alpha-D-glucose 1-phosphate(2-) <=> D-glucopyranose + phosphate  (intracellular)

654. MNXR62565_i, EC 3.2.1.-
   starch + H2O <=> D-glucopyranose + linear maltodextrin + beta-maltose  (intracellular)
   Genes: MetaCyc_GH3X_2975_MONOMER

655. MNXR61690_i, EC 3.2.1.141
   alpha,alpha-trehalose + linear maltodextrin <=> a maltooligosyl-trehalose  (intracellular)
   Genes: MetaCyc_GH3X_2975_MONOMER

656. MNXR61837_i, EC 5.4.99.15
   linear maltodextrin <=> a maltooligosyl-trehalose  (intracellular)

657. MNXR61989_i
   linear maltodextrin <=> alpha-maltotetraose  (intracellular)
   Genes: MetaCyc_GH3X_236_MONOMER

658. MNXR39730_i, EC 2.4.1.25
   beta-D-glucose + alpha-maltotetraose <=> alpha-maltotriose + beta-maltose  (intracellular)

659. MNXR61672_i, EC 3.2.1.1
   starch + H2O <=> glucose + beta-maltose  (intracellular)
   Genes: MetaCyc_GH3X_2975_MONOMER

660. MNXR39720_i, EC 3.2.1.20
   H2O + alpha-maltotriose <=> beta-maltose + alpha-D-glucose  (intracellular)
   Genes: MetaCyc_GH3X_2118_MONOMER or MetaCyc_GH3X_3303_MONOMER

661. MNXR36903_i, EC 3.2.1.68
   H2O + a 1-6-α-D-glucan <=> a 1-6-α-D-glucan + beta-maltose  (intracellular)
   Genes: MetaCyc_GH3X_236_MONOMER

662. MNXR61734_i, EC 3.2.1.1, 3.2.1.98
   H2O + alpha-D-glucose <=> alpha-maltohexaose + alpha-D-glucose  (intracellular)
   Genes: MetaCyc_GH3X_2975_MONOMER

663. MNXR61869_i, EC 3.2.1.1
   H2O + alpha-D-glucose <=> alpha-maltopentaose + alpha-D-glucose  (intracellular)
   Genes: MetaCyc_GH3X_2975_MONOMER

664. MNXR63373_i, EC 2.4.1.18
   alpha-D-glucose <=> starch  (intracellular)
   Genes: MetaCyc_GH3X_3304_MONOMER

665. MNXR22478_i, EC 3.2.1.1
   starch + H2O <=> a large-branched glucan  (intracellular)
   Genes: MetaCyc_GH3X_2975_MONOMER

666. MNXR61970_i, EC 2.4.1.18
   alpha-D-glucose <=> glycogen  (intracellular)
   Genes: MetaCyc_GH3X_3304_MONOMER

667. MNXR61973_i, EC 2.4.1.1
   limit dextrin + alpha-D-glucose 1-phosphate(2-) <=> glycogen + phosphate  (intracellular)
   Genes: MetaCyc_GH3X_1894_MONOMER or MetaCyc_GH3X_2625_MONOMER

668. MNXR37145_i, EC 2.4.1.1
   alpha-maltotetraose + alpha-D-glucose 1-phosphate(2-) <=> glycogen + phosphate  (intracellular)
   Genes: MetaCyc_GH3X_1894_MONOMER or MetaCyc_GH3X_2625_MONOMER

669. MNXR63227_i, EC 3.2.1.68
   H2O + glycogen <=> linear maltodextrin  (intracellular)
   Genes: MetaCyc_GH3X_236_MONOMER

670. 1,4-alpha-D-Glucan:orthophosphate alpha-D-glucosyltransferase, EC 2.4.1.1
   linear maltodextrin + phosphate <=> linear maltodextrin + alpha-D-glucose 1-phosphate(2-)  (intracellular)
   Genes: MetaCyc_GH3X_1894_MONOMER or MetaCyc_GH3X_2625_MONOMER

671. MNXR63885_i, EC 2.4.1.1
   phosphate + alpha-D-glucose <=> alpha-D-glucose 1-phosphate(2-) + alpha-D-glucose  (intracellular)
   Genes: MetaCyc_GH3X_1894_MONOMER or MetaCyc_GH3X_2625_MONOMER

672. MNXR14493_i, EC 3.2.1.107, 3.2.1.20, 3.2.1.22, 3.2.1.48, 3.2.1.84
   H2O + alpha-maltose <=> 2 alpha-D-glucose  (intracellular)
   Genes: MetaCyc_GH3X_2118_MONOMER or MetaCyc_GH3X_3303_MONOMER

673. MNXR62020_i, EC 3.2.1.20
   H2O + alpha-D-glucose <=> alpha-D-glucose + alpha-D-glucose  (intracellular)
   Genes: MetaCyc_GH3X_2118_MONOMER or MetaCyc_GH3X_3303_MONOMER

674. MNXR61972_i, EC 2.4.1.21
   ADP + alpha-D-glucose <=> ADP-D-glucose + alpha-D-glucose  (intracellular)
   Genes: MetaCyc_GH3X_750_MONOMER

675. MNXR37560_i, EC 2.4.1.1
   a linear malto-oligosaccharide + phosphate <=> a linear malto-oligosaccharide + alpha-D-glucose 1-phosphate(2-)  (intracellular)
   Genes: MetaCyc_GH3X_1894_MONOMER or MetaCyc_GH3X_2625_MONOMER

676. MNXR37545_i, EC 3.2.1.68
   an exposed unphosphorylated, (α-1,6)-branched malto-oligosaccharide tail on amylopectin + H2O <=> a linear malto-oligosaccharide + amylopectin  (intracellular)
   Genes: MetaCyc_GH3X_236_MONOMER

677. MNXR39737_i, EC 2.4.1.1
   alpha-maltotriose + alpha-D-glucose 1-phosphate(2-) <=> alpha-maltotetraose + phosphate  (intracellular)
   Genes: MetaCyc_GH3X_1894_MONOMER or MetaCyc_GH3X_2625_MONOMER

678. MNXR63884_i, EC 3.2.1.33
   H2O + limit dextrin <=> alpha-maltotetraose + a debranched limit dextrin  (intracellular)
   Genes: MetaCyc_GH3X_236_MONOMER

679. MNXR19762_i, EC 3.2.1.33
   beta-D-glucose + a debranched limit dextrin <=> a limit dextrin with short branches + H2O  (intracellular)

680. MNXR63669_i, EC 2.4.1.25
   limit dextrin <=> a limit dextrin with short branches  (intracellular)

681. MNXR37839_i, EC 2.4.1.1
   alpha-D-glucose 1-phosphate(2-) <=> a debranched limit dextrin + phosphate  (intracellular)
   Genes: MetaCyc_GH3X_1894_MONOMER or MetaCyc_GH3X_2625_MONOMER